One subsystem of Path2Models BMID000000140483, a genome-scale metabolic model of Yersinia pseudotuberculosis serotype IB (strain PB1/+): 5 reactions and 5 genes.
The model assigns no subsystems; reactions are grouped by the KEGG pathway of their KEGG reaction, so a group may be only a fragment of its pathway. Arrows are two-way because the pipeline did not curate directions.

1. 3-methylcrotonyl-CoA:acetyl-CoA C-acyltransferase, EC 2.3.1.16
   CoA + 5-methyl-3-oxo-4-hexenoyl-CoA <=> acetyl-CoA(4-) + 3-methylbut-2-enoyl-CoA  (intracellular)
   Genes: YPTS_0282 or YPTS_2734

2. 7-methyl-3-oxo-6-octenoyl-CoA:acetyl-CoA C-acyltransferase, EC 2.3.1.-, 2.3.1.16
   CoA + 7-methyl-3-oxooct-6-enoyl-CoA OK <=> acetyl-CoA(4-) + 5-methylhex-4-enoyl-CoA  (intracellular)
   Genes: YPTS_0282 or YPTS_2734

3. R08092, EC 1.3.99.-
   FADH2 + (2E)-5-methylhexa-2,4-dienoyl-CoA <=> 5-methylhex-4-enoyl-CoA + FAD  (intracellular)
   Genes: YPTS_0582

4. 3-hydroxy-5-methylhex-4-enoyl-CoA:NAD+ oxidoreductase, EC 1.1.1.35
   H(+) + NADH(2-) + 5-methyl-3-oxo-4-hexenoyl-CoA <=> 3-hydroxy-5-methylhex-4-enoyl-CoA + NAD(+)  (intracellular)
   Genes: YPTS_0283 or YPTS_2733

5. 3-hydroxy-5-methylhex-4-enoyl-CoA hydro-lyase, EC 4.2.1.-, 4.2.1.17
   H2O + (2E)-5-methylhexa-2,4-dienoyl-CoA <=> 3-hydroxy-5-methylhex-4-enoyl-CoA  (intracellular)
   Genes: YPTS_0283 or YPTS_2733

Subsystem: Geraniol degradation